Path2Models BMID000000141041: genome-scale metabolic model of Scheffersomyces stipitis (strain ATCC 58785 / CBS 6054 / NBRC 10063 / NRRL Y-11545)
Generated automatically from KEGG and MetaCyc with the SuBliMinaL Toolbox for the Path2Models project (PMID 24180668). The file also holds 1174 placeholder transport steps without genes, one for each metabolite, which are not listed.

The model has 1180 reactions, 2290 metabolites and 802 genes. Metabolites by compartment: intracellular 1129, extracellular 1128, biomass 33.
The model assigns no subsystems; reactions are grouped by the KEGG pathway of their KEGG reaction, so a group may be only a fragment of its pathway. Arrows are two-way because the pipeline did not curate directions.

Subsystems (reactions, genes):
- Purine metabolism: 81, 107
- Pyrimidine metabolism: 70, 74
- Arginine and proline metabolism: 47, 37
- Fatty acid biosynthesis: 45, 17
- Glycerophospholipid metabolism: 45, 36
- Glycolysis / Gluconeogenesis: 41, 51
- Cysteine and methionine metabolism: 41, 31
- Pyruvate metabolism: 36, 47
- Glycine, serine and threonine metabolism: 33, 33
- Amino sugar and nucleotide sugar metabolism: 29, 35
- Alanine, aspartate and glutamate metabolism: 29, 27
- Tyrosine metabolism: 28, 21
- Phenylalanine, tyrosine and tryptophan biosynthesis: 28, 22
- Tryptophan metabolism: 27, 19
- Citrate cycle (TCA cycle): 26, 31
- N-Glycan biosynthesis: 25, 27
- Methane metabolism: 24, 40
- One carbon pool by folate: 24, 18
- Aminoacyl-tRNA biosynthesis: 24, 37
- Biosynthesis of unsaturated fatty acids: 23, 15
- Steroid biosynthesis: 23, 16
- Starch and sucrose metabolism: 22, 41
- Valine, leucine and isoleucine degradation: 22, 24
- Carbon fixation pathways in prokaryotes: 22, 41
- Glutathione metabolism: 22, 28
- Reactions with no subsystem: 22, 32
- Valine, leucine and isoleucine biosynthesis: 22, 11
- Porphyrin and chlorophyll metabolism: 22, 18
- Pentose phosphate pathway: 21, 26
- Sphingolipid metabolism: 21, 17
- Folate biosynthesis: 19, 10
- Inositol phosphate metabolism: 18, 16
- Butanoate metabolism: 18, 25
- Glyoxylate and dicarboxylate metabolism: 18, 25
- Fatty acid degradation: 18, 21
- Pantothenate and CoA biosynthesis: 18, 17
- Carbon fixation in photosynthetic organisms: 17, 24
- Fructose and mannose metabolism: 17, 22
- Fatty acid elongation: 17, 17
- Terpenoid backbone biosynthesis: 17, 16
- Propanoate metabolism: 16, 12
- Lysine degradation: 16, 15
- Ubiquinone and other terpenoid-quinone biosynthesis: 16, 12
- Nicotinate and nicotinamide metabolism: 16, 15
- Galactose metabolism: 15, 15
- Lysine biosynthesis: 15, 14
- Glycerolipid metabolism: 14, 22
- Vitamin B6 metabolism: 14, 8
- beta-Alanine metabolism: 13, 15
- Cyanoamino acid metabolism: 13, 17
- Histidine metabolism: 13, 11
- Various types of N-glycan biosynthesis: 13, 17
- Sulfur metabolism: 12, 13
- Ether lipid metabolism: 12, 7
- Phenylalanine metabolism: 11, 16
- Selenocompound metabolism: 11, 11
- Riboflavin metabolism: 11, 13
- Glycosylphosphatidylinositol(GPI)-anchor biosynthesis: 10, 15
- Nitrogen metabolism: 9, 10
- alpha-Linolenic acid metabolism: 9, 5
- Chloroalkane and chloroalkene degradation: 9, 11
- Thiamine metabolism: 8, 5
- Taurine and hypotaurine metabolism: 7, 13
- Biotin metabolism: 7, 6
- Pentose and glucuronate interconversions: 6, 8
- Lipoic acid metabolism: 6, 3
- Chlorocyclohexane and chlorobenzene degradation: 6, 4
- Other types of O-glycan biosynthesis: 5, 7
- Streptomycin biosynthesis: 5, 9
- Arachidonic acid metabolism: 5, 7
- Tropane, piperidine and pyridine alkaloid biosynthesis: 4, 8
- Steroid hormone biosynthesis: 4, 1
- Ascorbate and aldarate metabolism: 3, 3
- Synthesis and degradation of ketone bodies: 3, 3
- Isoquinoline alkaloid biosynthesis: 3, 8
- D-Glutamine and D-glutamate metabolism: 3, 5
- Glucosinolate biosynthesis: 3, 2
- Styrene degradation: 3, 6
- D-Arginine and D-ornithine metabolism: 3, 1
- Sesquiterpenoid and triterpenoid biosynthesis: 3, 2
- Benzoate degradation: 2, 2
- Novobiocin biosynthesis: 2, 8
- C5-Branched dibasic acid metabolism: 2, 3
- Penicillin and cephalosporin biosynthesis: 2, 2
- Glycosaminoglycan degradation: 2, 1
- Linoleic acid metabolism: 2, 4
- Fluorobenzoate degradation: 2, 2
- Phosphonate and phosphinate metabolism: 2, 2
- Glycosphingolipid biosynthesis - ganglio series: 2, 1
- Polycyclic aromatic hydrocarbon degradation: 2, 4
- Retinol metabolism: 2, 5
- Geraniol degradation: 2, 2
- Atrazine degradation: 1, 1
- Betalain biosynthesis: 1, 1
- Tetracycline biosynthesis: 1, 1
- Aflatoxin biosynthesis: 1, 1
- Carotenoid biosynthesis: 1, 1
- Polyketide sugar unit biosynthesis: 1, 1
- Biosynthesis of vancomycin group antibiotics: 1, 1
- Zeatin biosynthesis: 1, 1
- Toluene degradation: 1, 1
- Aminobenzoate degradation: 1, 1
- Dioxin degradation: 1, 4
- Naphthalene degradation: 1, 4
- Phenylpropanoid biosynthesis: 1, 8
- Butirosin and neomycin biosynthesis: 1, 3
- Biosynthesis of ansamycins: 1, 2
- Limonene and pinene degradation: 1, 2

Biomass reaction BIOMASS_REACTION: glycine + L-tyrosine zwitterion + L-aspartate(1-) + L-lysinium(1+) + L-threonine zwitterion + L-isoleucine zwitterion + L-leucine zwitterion + L-valine zwitterion + L-argininium(1+) + L-asparagine zwitterion + glutamate(1-) + L-glutamine zwitterion + L-proline + L-histidine zwitterion + L-alanine zwitterion + L-serine + L-cysteine zwitterion + L-methionine zwitterion + L-phenylalanine + L-tryptophan zwitterion + AMP + GMP(3-) + CMP + UMP(2-) + dAMP + dGMP(2-) + dCMP(2-) + dTMP + glycogen + ATP => ADP + phosphate + biomass